Reactions with no subsystem in Bacillus selenitireducens (strain ATCC 700615 / DSM 15326 / MLS10) (part 5 of 5)
Subsystem of Path2Models BMID000000140534, a genome-scale metabolic model of Bacillus selenitireducens (strain ATCC 700615 / DSM 15326 / MLS10). It holds 671 reactions and 474 genes.

542. MNXR39737_i, EC 2.4.1.1
   alpha-maltotriose + alpha-D-glucose 1-phosphate(2-) <=> alpha-maltotetraose + phosphate  (intracellular)
   Genes: MetaCyc_GHLG_1311_MONOMER

543. 1,4-alpha-D-Glucan:orthophosphate alpha-D-glucosyltransferase, EC 2.4.1.1
   linear maltodextrin + phosphate <=> linear maltodextrin + alpha-D-glucose 1-phosphate(2-)  (intracellular)
   Genes: MetaCyc_GHLG_1311_MONOMER

544. MNXR59098_i, EC 3.2.1.135, 3.2.1.41, 3.2.1.54
   H2O + pullulans <=> alpha-maltotriose  (intracellular)
   Genes: MetaCyc_GHLG_1035_MONOMER or MetaCyc_GHLG_1316_MONOMER

545. MNXR24087_i, EC 3.1.3.-
   H2O + a protein L-serine phosphate <=> a [protein]-L-serine + phosphate  (intracellular)
   Genes: MetaCyc_GHLG_673_MONOMER

546. MNXR37677_i, EC 2.4.2.1
   purine ribonucleoside + arsenate(2-) <=> ribose-1-arsenate + purine nucleobase  (intracellular)
   Genes: MetaCyc_GHLG_2471_MONOMER

547. RXN-14029
   a purine 2'-deoxyribonucleoside: + phosphate <=> purine nucleobase + 2-deoxy-alpha-D-ribose 1-phosphate(2-)  (intracellular)
   Genes: MetaCyc_GHLG_2471_MONOMER

548. MNXR37237_i, EC 2.4.2.1
   purine ribonucleoside + phosphate <=> alpha-D-ribose 1-phosphate(2-) + purine nucleobase  (intracellular)
   Genes: MetaCyc_GHLG_2471_MONOMER

549. MNXR62083_i, EC 2.4.2.2
   H(+) + pyrimidine nucleoside + phosphate <=> alpha-D-ribose 1-phosphate(2-) + pyrimidine nucleobase  (intracellular)
   Genes: MetaCyc_GHLG_2261_MONOMER

550. MNXR9565_i, EC 1.14.11.34
   H(+) + H2O + guanidine + (S)-1-pyrroline-5-carboxylate <=> H(+) + N(omega)-hydroxyarginine  (intracellular)

551. MNXR19561_i, EC 2.7.10.1, 2.7.10.2
   H(+) + ADP + a protein-L-tyrosine phosphate <=> ATP + a [protein]-L-tyrosine  (intracellular)
   Genes: MetaCyc_GHLG_3143_MONOMER

552. MNXR20666_i, EC 3.1.3.48
   H2O + a protein-L-tyrosine phosphate <=> a [protein]-L-tyrosine + phosphate  (intracellular)
   Genes: MetaCyc_GHLG_2285_MONOMER or MetaCyc_GHLG_3259_MONOMER or MetaCyc_GHLG_630_MONOMER or MetaCyc_GHLG_3142_MONOMER

553. MNXR61838_i, EC 5.99.1.3
   ATP + double-stranded DNA <=> a negatively supercoiled DNA + ADP + phosphate  (intracellular)
   Genes: MetaCyc_GHLG_6_MONOMER or MetaCyc_GHLG_7_MONOMER or MetaCyc_GHLG_1986_MONOMER or MetaCyc_GHLG_1987_MONOMER

554. MNXR20040_i, EC 5.99.1.2
   a negatively supercoiled DNA <=> a relaxed DNA  (intracellular)
   Genes: MetaCyc_GHLG_1997_MONOMER or MetaCyc_GHLG_1797_MONOMER

555. MNXR49336_i, EC 5.2.1.8
   peptidylproline (ω = 180) <=> peptidylproline (ω = 0)  (intracellular)
   Genes: MetaCyc_GHLG_2259_MONOMER or MetaCyc_GHLG_1953_MONOMER

556. MNXR19906_i, EC 3.4.21.88
   cleaved repressor LexA <=> repressor LexA  (intracellular)
   Genes: MetaCyc_GHLG_1895_MONOMER

557. MNXR24324_i, EC 3.1.13.1
   AMP + RNase II substrate with no poly-A tail <=> RNase II poly-A substrate mRNA  (intracellular)
   Genes: MetaCyc_GHLG_1169_MONOMER

558. MNXR32942_i, EC 5.3.1.5
   aldehydo-D-xylose <=> D-xylulose  (intracellular)
   Genes: MetaCyc_GHLG_2915_MONOMER

559. MNXR5372_i, EC 2.7.1.17
   H(+) + D-xylulose 5-phosphate(2-) + ADP <=> ATP + D-xylulose  (intracellular)
   Genes: MetaCyc_GHLG_2914_MONOMER

560. MNXR8754_i, EC 5.1.3.3, 5.1.3.-
   beta-D-galactose <=> alpha-D-galactose  (intracellular)
   Genes: MetaCyc_GHLG_2913_MONOMER

561. MNXR20373_i, EC 2.7.1.6
   H(+) + alpha-D-galactose 1-phosphate(2-) + ADP <=> ATP + alpha-D-galactose  (intracellular)
   Genes: MetaCyc_GHLG_449_MONOMER

562. Nucleoside-2',3'-cyclic-phosphate 3'-nucleotidohydrolase, EC 3.1.4.16
   H2O + a nucleoside 2',3'-cyclic phosphate <=> H(+) + nucleoside 3'-phosphate  (intracellular)
   Genes: MetaCyc_GHLG_1876_MONOMER

563. MNXR61929_i, EC 4.1.99.3
   cyclobutadipyrimidine <=> DNA-Adjacent-Pyrimidines  (intracellular)
   Genes: MetaCyc_GHLG_179_MONOMER or MetaCyc_GHLG_638_MONOMER or MetaCyc_GHLG_2868_MONOMER

564. MNXR24544_i, EC 2.3.1.-
   a (R)-3-hydroxylignoceroyl-[acp] <=> a trans-tetracos-2-enoyl-[acp] + H2O  (intracellular)

565. beta-D-4-deoxy-Delta4-GlcAp-(1->4)-beta-D-Glcp-(1->4)-alpha-L-Rhap-(1->3)-beta-D-Glcp beta-D-4-deoxy-Delta4-GlcAp hydrolase, EC 3.2.1.179
   H2O + beta-D-4-deoxy-Delta(4)-GlcpA-(1->4)-beta-D-Glcp-(1->4)-alpha-L-Rhap-(1->3)-beta-D-Glcp <=> beta-D-Glcp-(1->4)-alpha-L-Rhap-(1->3)-beta-D-Glcp + 5-dehydro-4-deoxy-D-glucuronate  (intracellular)
   Genes: MetaCyc_GHLG_481_MONOMER

566. MNXR21970_i, EC 3.2.1.180
   H2O + 2-acetamido-2-deoxy-3-O-(4-deoxy-alpha-L-threo-hex-4-enopyranosyluronate)-6-O-sulfonato-D-galactopyranose(2-) <=> N-acetyl-beta-D-galactosamine 6-sulfate + 5-dehydro-4-deoxy-D-glucuronate  (intracellular)
   Genes: MetaCyc_GHLG_481_MONOMER

567. MNXR21971_i, EC 3.2.1.179
   N-acetyl-beta-D-galactosamine + 5-dehydro-4-deoxy-D-glucuronate <=> 4-deoxy-beta-D-gluc-4-enuronosyl-(1->3)-N-acetyl-D-galactosamine + H2O  (intracellular)
   Genes: MetaCyc_GHLG_481_MONOMER

568. MNXR61981_i, EC 4.2.2.1
   hyaluronate <=> 4-deoxy-beta-D-gluc-4-enuronosyl-(1->3)-N-acetyl-D-galactosamine  (intracellular)
   Genes: MetaCyc_GHLG_885_MONOMER

569. 4-Deoxy-beta-D-gluc-4-enuronosyl-(1,3)-N-acetyl-D-galactosamine-4-sulfate 4-sulfohydrolase, EC 3.1.6.9
   H2O + 2-acetamido-2-deoxy-3-O-(4-deoxy-alpha-L-threo-hex-4-enopyranosyluronate)-4-O-sulfonato-D-galactopyranose(2-) <=> H(+) + 4-deoxy-beta-D-gluc-4-enuronosyl-(1->3)-N-acetyl-D-galactosamine + sulfate  (intracellular)

570. 4-Deoxy-beta-D-gluc-4-enuronosyl-(1,3)-N-acetyl-D-galactosamine-6-sulfate 6-sulfohydrolase, EC 3.1.6.10
   H2O + 2-acetamido-2-deoxy-3-O-(4-deoxy-alpha-L-threo-hex-4-enopyranosyluronate)-6-O-sulfonato-D-galactopyranose(2-) <=> H(+) + 4-deoxy-beta-D-gluc-4-enuronosyl-(1->3)-N-acetyl-D-galactosamine + sulfate  (intracellular)

571. aryl-sulfate sulfohydrolase, EC 3.1.6.1
   H(+) + phenol + sulfate <=> aryl sulfate + H2O  (intracellular)
   Genes: MetaCyc_GHLG_3334_MONOMER

572. MNXR24494_i, EC 2.3.1.-
   a (R)-3-hydroxyarachidoyl-[acp] <=> a trans-eicos-2-enoyl-[acp] + H2O  (intracellular)

573. MNXR23659_i, EC 2.3.2.2
   hypoglycin A + glutathione <=> hypoglycin B + L-cysteinylglycine  (intracellular)
   Genes: MetaCyc_GHLG_749_MONOMER or MetaCyc_GHLG_899_MONOMER or MetaCyc_GHLG_2824_MONOMER

574. MNXR63873_i, EC 2.7.7.-
   single-stranded DNA <=> a short RNA Segment  (intracellular)
   Genes: MetaCyc_GHLG_2417_MONOMER

575. MNXR2316_i, EC 6.3.3.2
   (6R)-5,10-methenyltetrahydrofolate + ADP + phosphate <=> (6S)-5-formyltetrahydrofolate(2-) + ATP  (intracellular)
   Genes: MetaCyc_GHLG_2379_MONOMER

576. MNXR62122_i, EC 2.7.1.16
   H(+) + L-xylulose 5-phosphate(2-) + ADP <=> L(or D)-ribulose + ATP  (intracellular)
   Genes: MetaCyc_GHLG_367_MONOMER

577. MNXR5448_i, EC 2.7.1.16
   H(+) + ADP + L-ribulose 5-phosphate(2-) <=> ATP + L-ribulose  (intracellular)

578. MNXR5440_i, EC 5.3.1.4
   L-ribulose <=> L-arabinopyranose  (intracellular)
   Genes: MetaCyc_GHLG_368_MONOMER

579. MNXR62032_i, EC 5.1.99.1
   (S)-methylmalonyl-CoA <=> (R)-methylmalonyl-CoA  (intracellular)
   Genes: MetaCyc_GHLG_2310_MONOMER

580. MNXR61727_i, EC 3.2.1.8
   H2O + a (1→4)-β-D-xylan <=> xylotetraose  (intracellular)

581. MNXR61705_i, EC 3.2.1.37
   H2O + xylotetraose <=> beta-D-xylose  (intracellular)
   Genes: MetaCyc_GHLG_2924_MONOMER

582. MNXR62269_i, EC 2.7.8.-
   UDP-N-acetylmuramoyl-L-alanyl-D-glutamyl-6-carboxy-L-lysyl-D-alanyl-D-alanine + trans,octacis-decaprenyl phosphate <=> N-acetylmuramoyl-pentapeptide-diphospho-decaprenol + UMP(2-)  (intracellular)
   Genes: MetaCyc_GHLG_1716_MONOMER

583. MNXR62270_i, EC 2.4.1.227
   H(+) + N-acetylglucosamine--N-acetylmuramyl-(pentapeptide) pyrophosphoryl-decaprenol + UDP <=> N-acetylmuramoyl-pentapeptide-diphospho-decaprenol + UDP-N-acetyl-alpha-D-glucosamine(2-)  (intracellular)
   Genes: MetaCyc_GHLG_1718_MONOMER

584. UDP-N-acetyl-D-glucosamine:undecaprenyl-phosphate N-acetyl-D-glucosamine phosphotransferase, EC 2.7.8.33
   UDP-N-acetyl-alpha-D-glucosamine(2-) + ditrans,octacis-undecaprenyl phosphate <=> N-acetyl-D-glucosaminyldiphospho-ditrans,octacis-undecaprenol + UMP(2-)  (intracellular)
   Genes: MetaCyc_GHLG_3153_MONOMER

585. MNXR37391_i, EC 2.7.8.13
   ditrans,octacis-undecaprenyl phosphate + UDP-N-acetylmuramoyl-L-alanyl-γ-D-glutamyl-L-lysyl-D-alanine <=> N-acetylmuramoyl-L-alanyl-γ-D-glutamyl-L-lysyl- D-alanyl-diphosphoundecaprenol + UMP(2-)  (intracellular)
   Genes: MetaCyc_GHLG_1716_MONOMER

586. MNXR62354_i, EC 2.4.1.227
   H(+) + N-acetylmuramoyl-L-alanyl-D-glutamyl-L-lysyl-D-alanine-diphosphoundecaprenyl-N-acetylglucosamine + UDP <=> N-acetylmuramoyl-L-alanyl-γ-D-glutamyl-L-lysyl- D-alanyl-diphosphoundecaprenol + UDP-N-acetyl-alpha-D-glucosamine(2-)  (intracellular)
   Genes: MetaCyc_GHLG_1718_MONOMER

587. MNXR36198_i, EC 2.7.8.13
   UDP-N-acetylmuramoyl-L-alanyl-gamma-D-glutamyl-L-lysyl-D-alanyl-D-alanine(3-) + ditrans,octacis-undecaprenyl phosphate <=> undecaprenyldiphosphonato-N-acetylmuramoyl-L-alanyl-D-gamma-glutamyl-L-lysyl-D-alanyl-D-alanine + UMP(2-)  (intracellular)
   Genes: MetaCyc_GHLG_1716_MONOMER

588. RXN-14025
   UMP(2-) + H2O <=> uridine + phosphate  (intracellular)

589. UDP-N-acetyl-D-mannosamine:N-acetyl-beta-D-glucosaminyldiphosphoundecaprenol beta-1,4-N-acetylmannosaminyltransferase, EC 2.4.1.187
   H(+) + UDP + N-acetyl-beta-D-mannosaminyl-(1->4)-N-acetyl-D-glucosaminyl undecaprenyl diphosphate <=> N-acetyl-D-glucosaminyldiphospho-ditrans,octacis-undecaprenol + UDP-N-acetyl-alpha-D-mannosamine  (intracellular)
   Genes: MetaCyc_GHLG_3152_MONOMER

590. MNXR64194_i, EC 2.4.1.52
   a prenyl-P-P-GlcNAc-ManNAc-P-Gro-(P-Gro)m-(Glc)n + UDP <=> a prenyl-P-P-GlcNAc-ManNAc-P-Gro-(P-Gro)n + UDP-D-glucose(2-)  (intracellular)

591. MNXR24798_i, EC 2.7.8.12
   a prenyl-P-P-GlcNAc-ManNAc-P-Gro-(P-Gro)n + CDP-glycerol(2-) <=> a prenyl-P-P-GlcNAc-ManNAc-P-Gro-(P-Gro)n + CMP  (intracellular)

592. MNXR64193_i, EC 2.7.8.-
   H(+) + 6-O-(1-glycerylphosphonato)-N-acetyl-beta-D-mannosaminyl-(1->4)-N-acetyl-beta-D-glucosaminyl undecaprenyl diphosphate + CMP <=> N-acetyl-beta-D-mannosaminyl-(1->4)-N-acetyl-D-glucosaminyl undecaprenyl diphosphate + CDP-glycerol(2-)  (intracellular)

593. MNXR20792_i
   (S)-4,5-dihydroxypentane-2,3-dione <=> (2S,4S)-2-methyl-2,4-dihydroxydihydrofuran-3-one  (intracellular)

594. MNXR20794_i
   H2O + (2S,4S)-2-methyl-2,4-dihydroxydihydrofuran-3-one <=> (2S,4S)-2-methyl-2,3,3,4-tetrahydroxytetrahydrofuran  (intracellular)

595. MNXR23438_i
   H2O + 7H-purine <=> 2 H(+) + 8-hydroxypurine  (intracellular)

596. MNXR23439_i
   H2O + 8-hydroxypurine <=> 6,8-dihydroxypurine  (intracellular)

597. MNXR23436_i
   H2O + hypoxanthine <=> 6,8-dihydroxypurine  (intracellular)

598. MNXR63612_i
   H2O + 6,8-dihydroxypurine <=> 4 H(+) + urate  (intracellular)

599. MNXR23440_i
   H2O + 7H-purine <=> 2 H(+) + hypoxanthine  (intracellular)

600. MNXR62919_i, EC 3.1.3.27
   H2O + phosphatidylglycerophosphate (1-octadecenoyl(9Z), 2-palmitoyl) <=> phosphate + 1-18:1-2-16:0-phosphatidylglycerol  (intracellular)
   Genes: MetaCyc_GHLG_1645_MONOMER

601. MNXR56429_i, EC 3.1.3.3
   H(+) + serine zwitterion + phosphate <=> H(+) + O-phosphonatooxyserine(2-) + H2O  (intracellular)
   Genes: MetaCyc_GHLG_566_MONOMER

602. MNXR62102_i, EC 2.5.1.17
   ATP + cob(I)yrinate a,c-diamide <=> adenosylcob(III)yrinate a,c-diamide + triphosphate(4-)  (intracellular)
   Genes: MetaCyc_GHLG_2237_MONOMER

603. MNXR63859_i, EC 3.1.11.5
   double-stranded DNA <=> a 5'-phosphooligonucleotide  (intracellular)
   Genes: MetaCyc_GHLG_2048_MONOMER or MetaCyc_GHLG_2513_MONOMER

604. MNXR22398_i
   2,3-diketogulonate <=> 2-carboxy-L-xylonolactone  (intracellular)

605. MNXR22399_i
   H2O + 2-carboxy-L-xylonolactone <=> H(+) + 2-carboxy-L-threo-pentonate  (intracellular)

606. MNXR22400_i
   cyclic- 3,4-O-oxalyl-L-threonate <=> cyclic-2,3-O-oxalyl-L-threonate  (intracellular)

607. MNXR61653_i, EC 3.1.26.11
   H2O + a tRNA precursor <=> mature tRNA + a single-stranded oligoribonucleotide  (intracellular)
   Genes: MetaCyc_GHLG_472_MONOMER

608. MNXR24228_i, EC 3.5.1.28
   GlcNAc-1,6-anhMurNAc-L-Ala-γ-D-Glu-DAP-D-Ala + H2O <=> N-acetyl-β-D-glucosamine(anhydrous)-N-acetylmuramate + L-alanyl-gamma-D-glutamyl-meso-diaminopimelate-D-alanine  (intracellular)
   Genes: MetaCyc_GHLG_848_MONOMER or MetaCyc_GHLG_938_MONOMER or MetaCyc_GHLG_3080_MONOMER

609. RXN-14006
   S-methyl-5-thio-D-ribulose 1-phosphate(2-) <=> 1-methylthio-xylulose 5-phosphate: C6H11O7PS  (intracellular)

610. MNXR61714_i, EC 3.2.1.55
   H2O + a (1->5)-α-L-arabinan oligosaccharide <=> beta-L-arabinofuranose  (intracellular)
   Genes: MetaCyc_GHLG_365_MONOMER

611. MNXR19809_i, EC 3.2.1.99
   a (1->5)-α-L-arabinan oligosaccharide <=> an L-arabinan + H2O  (intracellular)
   Genes: MetaCyc_GHLG_359_MONOMER

612. MNXR19648_i, EC 3.1.21.2
   an AP(apurinic or apyrimidinic) site created by glycosylic bond cleavage <=> AP site removed from DNA  (intracellular)
   Genes: MetaCyc_GHLG_2407_MONOMER

613. MNXR20567_i, EC 2.7.1.59
   H(+) + N-acetyl-D-glucosamine 6-phosphate + ADP <=> N-acetyl-beta-D-glucosamine + ATP  (intracellular)
   Genes: MetaCyc_GHLG_442_MONOMER

614. MNXR19869_i, EC 3.4.21.105
   cleaved type-1 transmembrane domains <=> type-1 transmembrane domains  (intracellular)
   Genes: MetaCyc_GHLG_2376_MONOMER

615. MNXR22021_i, EC 3.1.1.1
   H2O + salicyl-6-hydroxy-2-cyclohexene-on-oyl <=> H(+) + salicyl alcohol + 6-hydroxy-2-cyclohexen-one-carboxylate  (intracellular)
   Genes: MetaCyc_GHLG_1168_MONOMER or MetaCyc_GHLG_2885_MONOMER

616. MNXR22022_i, EC 3.1.1.1
   H2O + benzyl-6-hydroxy-2-cyclohexene-on-oyl <=> H(+) + benzyl alcohol + 6-hydroxy-2-cyclohexen-one-carboxylate  (intracellular)
   Genes: MetaCyc_GHLG_1168_MONOMER or MetaCyc_GHLG_2885_MONOMER

617. RXN-14026
   CMP + H2O <=> cytidine + phosphate  (intracellular)

618. MNXR36219_i, EC 2.7.1.145
   2'-deoxynucleoside 5'-phosphate (0) + ADP <=> ATP + deoxyribonucleoside  (intracellular)
   Genes: MetaCyc_GHLG_2131_MONOMER or MetaCyc_GHLG_2132_MONOMER

619. MNXR20037_i, EC 5.3.3.14
   a cis-Δ3-decenoyl-[acp] <=> a trans-Δ2-decenoyl-[acp]  (intracellular)

620. MNXR48354_i, EC 5.4.99.12
   a tRNA pseudouridine38-40 <=> a tRNA uridine38-40  (intracellular)
   Genes: MetaCyc_GHLG_1733_MONOMER or MetaCyc_GHLG_1855_MONOMER or MetaCyc_GHLG_171_MONOMER

621. MNXR62124_i
   (S)-4,5-dihydroxypentane-2,3-dione <=> (2R,4S)-2-methyl-2,4-dihydroxydihydrofuran-3-one  (intracellular)

622. MNXR62125_i
   H2O + (2R,4S)-2-methyl-2,4-dihydroxydihydrofuran-3-one <=> (2R,4S)-2-methyltetrahydrofuran-2,3,3,4-tetrol  (intracellular)

623. MNXR19964_i, EC 3.5.1.98
   N(6)-acetyl-L-lysine zwitterion + a deacetylated histone <=> an acetylated histone  (intracellular)
   Genes: MetaCyc_GHLG_1341_MONOMER

624. MNXR62226_i, EC 4.1.2.25
   glycolaldehyde + 2-amino-6-(hydroxymethyl)-7,8-dihydropteridin-4-ol <=> 7,8-dihydromonapterin  (intracellular)
   Genes: MetaCyc_GHLG_81_MONOMER

625. MNXR20475_i, EC 2.7.1.95
   H(+) + a kanamycin-3-phosphate + ADP <=> kanamycins + ATP  (intracellular)
   Genes: MetaCyc_GHLG_1317_MONOMER

626. MNXR24190_i, EC 6.5.1.-
   a 3' half-tRNA molecule with a hydroxyl on its 5' end <=> a ligated tRNA  (intracellular)
   Genes: MetaCyc_GHLG_1308_MONOMER

627. MNXR49662_i, EC 3.2.1.4
   cellodextrin <=> cellulose + H2O  (intracellular)
   Genes: MetaCyc_GHLG_206_MONOMER or MetaCyc_GHLG_2641_MONOMER or MetaCyc_GHLG_1439_MONOMER

628. MNXR4586_i, EC 2.7.1.16, 2.7.1.47
   H(+) + D-ribulose 5-phosphate(2-) + ADP <=> ATP + D-ribulose  (intracellular)

629. MNXR62606_i, EC 3.1.1.29
   H2O + Asn-tRNA(Asn) <=> 2 H(+) + L-asparagine zwitterion + tRNA(Asn)  (intracellular)
   Genes: MetaCyc_GHLG_62_MONOMER

630. MNXR61873_i, EC 3.1.1.29
   H2O + N-substituted aminoacyl-tRNA <=> an N-substituted amino acid + polynucleotide  (intracellular)
   Genes: MetaCyc_GHLG_62_MONOMER

631. MNXR24139_i, EC 3.2.2.23
   an AP(apurinic or apyrimidinic) site created by glycosylic bond cleavage <=> a damaged DNA (purine or pyrimidine)  (intracellular)
   Genes: MetaCyc_GHLG_1422_MONOMER

632. beta-Lactamhydrolase, EC 3.5.2.6
   beta-lactam + H2O <=> a substituted β-amino acid  (intracellular)
   Genes: MetaCyc_GHLG_2007_MONOMER or MetaCyc_GHLG_2037_MONOMER

633. MNXR24841_i, EC 3.2.1.93
   H2O + alpha,alpha-trehalose 6-phosphate(2-) <=> beta-D-glucose + beta-D-glucose 6-phosphate(2-)  (intracellular)
   Genes: MetaCyc_GHLG_2834_MONOMER

634. MNXR19767_i, EC 3.2.1.39
   H2O + a 1,3-β-D-glucan <=> beta-D-glucose + a 1,3-β-D-glucan  (intracellular)
   Genes: MetaCyc_GHLG_199_MONOMER or MetaCyc_GHLG_995_MONOMER

635. MNXR19759_i, EC 3.2.1.26
   beta-D-fructofuranose + beta-D-glucose 6-phosphate(2-) <=> sucrose 6(F)-phosphate(2-) + H2O  (intracellular)
   Genes: MetaCyc_GHLG_3328_MONOMER

636. MNXR20822_i, EC 2.3.1.-
   a (R)-3-hydroxycerotoyl-[acp] <=> a trans-hexacos-2-enoyl-[acp] + H2O  (intracellular)

637. MNXR21182_i
   4 H2O + 2 a peptidoglycan dimer (mycobacteria) <=> H(+) + a peptidoglycan with D,D cross-links (mycobacteria) + 4 D-alanine zwitterion + ω, mono-trans,octa-cis-decaprenyl diphosphate  (intracellular)
   Genes: MetaCyc_GHLG_2157_MONOMER

638. MNXR21372_i, EC 2.4.1.-
   H(+) + ω, mono-trans,octa-cis-decaprenyl diphosphate + a peptidoglycan dimer (mycobacteria) <=> 2 N-acetylglucosamine--N-acetylmuramyl-(pentapeptide) pyrophosphoryl-decaprenol  (intracellular)
   Genes: MetaCyc_GHLG_2157_MONOMER

639. MNXR21181_i
   4 H2O + 2 a peptidoglycan dimer (mycobacteria) <=> H(+) + a peptidoglycan with L,D cross-links (mycobacteria) + 4 D-alanine zwitterion + ω, mono-trans,octa-cis-decaprenyl diphosphate  (intracellular)

640. MNXR62348_i, EC 3.4.16.4
   a peptidoglycan dimer (meso-diaminopimelate containing) + 2 H2O <=> a peptidoglycan with D,D cross-links (meso-diaminopimelate containing) + 2 D-alanine zwitterion + Undecaprenyl diphosphate  (intracellular)
   Genes: MetaCyc_GHLG_1713_MONOMER

641. MNXR62356_i, EC 3.4.16.-
   H(+) + a peptidoglycan tetramer with L,D cross-links (L-lys-D-Asn-L-Lys) + 4 D-alanine zwitterion + Undecaprenyl diphosphate <=> 2 a peptidoglycan dimer (tetrapeptide) + 3 H2O  (intracellular)

642. MNXR35070_i, EC 3.4.17.14
   D-alanine zwitterion + UDP-N-acetylmuramoyl-L-alanyl-γ-D-glutamyl-L-lysyl-D-alanine <=> UDP-N-acetylmuramoyl-L-alanyl-gamma-D-glutamyl-L-lysyl-D-alanyl-D-alanine(3-) + H2O  (intracellular)

643. MNXR26369_i, EC 6.3.2.10
   H(+) + UDP-N-acetylmuramoyl-L-alanyl-gamma-D-glutamyl-L-lysyl-D-alanyl-D-alanine(3-) + ADP + phosphate <=> ATP + D-alanyl-D-alanine + UDP-N-acetylmuramoyl-L-alanyl-D-gamma-glutamyl-L-lysine(3-)  (intracellular)
   Genes: MetaCyc_GHLG_1913_MONOMER

644. MNXR61525_i, EC 2.4.1.129
   undecaprenyldiphosphonato-N-acetyl-(N-acetylglucosaminyl)muramoyl-L-alanyl-gamma-D-glutamyl-L-lysyl-D-alanyl-D-alanine + peptidoglycan <=> peptidoglycan + Undecaprenyl diphosphate  (intracellular)
   Genes: MetaCyc_GHLG_1713_MONOMER or MetaCyc_GHLG_2157_MONOMER

645. MNXR64195_i, EC 2.7.8.-
   a prenyl-P-P-GlcNAc-ManNAc-P-Gro-(P-Gro)m-(Glc)n + peptidoglycan <=> a peptidoglycan-P-GlcNAc-ManNAc-P-Gro-(P-Gro)m(Glc)n + ditrans,octacis-undecaprenyl phosphate  (intracellular)

646. MNXR62347_i, EC 2.4.1.129
   H(+) + a peptidoglycan dimer (S. aureus) + Undecaprenyl diphosphate <=> 2 undecaprenyldiphospho-N-acetyl-(N-acetylglucosaminyl)muramoyl-L-alanyl-D-isoglutaminyl-(glycyl)5-L-lysyl-D-alanyl-D-alanine  (intracellular)
   Genes: MetaCyc_GHLG_1713_MONOMER or MetaCyc_GHLG_2157_MONOMER

647. MNXR63920_i, EC 2.4.1.129
   H(+) + a peptidoglycan dimer (meso-diaminopimelate containing) + Undecaprenyl diphosphate <=> 2 N-acetylmuramoyl-L-alanyl-D-glutamyl-meso-2,6-diaminopimelyl-D-alanyl-D-alanine-diphosphoundecaprenyl-N-acetylglucosamine  (intracellular)
   Genes: MetaCyc_GHLG_1713_MONOMER or MetaCyc_GHLG_2157_MONOMER

648. MNXR62357_i, EC 2.4.1.129
   H(+) + a peptidoglycan dimer (E. faeciums) + Undecaprenyl diphosphate <=> 2 N-acetylmuramoyl-L-alanyl-D-isoglutaminyl-N-(β-D-asparaginyl)-L-lysyl-D-alanyl-D-alanine-diphosphoundecaprenyl-N-acetylglucosamine  (intracellular)
   Genes: MetaCyc_GHLG_1713_MONOMER or MetaCyc_GHLG_2157_MONOMER

649. MNXR22036_i, EC 4.2.2.25
   beta-D-4-deoxy-Delta(4)-GlcpA-(1->4)-beta-D-Glcp-(1->4)-alpha-L-Rhap-(1->3)-beta-D-Glcp <=> gellan  (intracellular)

650. MNXR63871_i
   ADP + single-stranded DNA + phosphate <=> a supercoiled duplex DNA + ATP  (intracellular)
   Genes: MetaCyc_GHLG_782_MONOMER or MetaCyc_GHLG_1770_MONOMER or MetaCyc_GHLG_2886_MONOMER or MetaCyc_GHLG_3400_MONOMER

651. MNXR19655_i, EC 3.1.22.4
   DNA combined with exogenous DNA to form a recombinational junction <=> resolution of recombinational junction formation of two intact strands  (intracellular)
   Genes: MetaCyc_GHLG_2510_MONOMER

652. MNXR24206_i, EC 2.7.7.-
   an insertion sequence element IS30 <=> an insertion sequence IS30 with integrated transposon  (intracellular)
   Genes: MetaCyc_GHLG_961_MONOMER

653. MNXR20947_i
   cyclic dehypoxanthinylfutalosinate <=> unknown + 1,4-dihydroxy-6-naphthoate  (intracellular)
   Genes: MetaCyc_GHLG_509_MONOMER

654. MNXR20946_i
   inosine + chorismate(2-) + unknown <=> futalosine  (intracellular)
   Genes: MetaCyc_GHLG_2198_MONOMER

655. MNXR24134_i
   selenophosphate + tRNA containing 5-methylaminomethyl-2-thiouridylate <=> tRNA containing 5-methylaminomethyl-2-selenouridine + unknown  (intracellular)
   Genes: MetaCyc_GHLG_1901_MONOMER

656. MNXR49443_i
   dipeptide <=> a small peptide  (intracellular)
   Genes: MetaCyc_GHLG_1289_MONOMER or MetaCyc_GHLG_2590_MONOMER

657. MNXR63918_i, EC 3.1.2.-
   H2O + 3-trans,5-cis-tetradecadienoyl-CoA <=> H(+) + CoA + 3-trans,5-cis-tetradecadienoate  (intracellular)

658. MNXR63919_i
   3-trans,5-cis-tetradecadienoyl-CoA <=> 2-trans,5-cis-tetradecadienoyl-CoA  (intracellular)

659. MNXR24269_i
   H2O + 2-trans,5-cis-tetradecadienoyl-CoA <=> 3-hydroxy-5-cis-tetradecenoyl-CoA  (intracellular)
   Genes: MetaCyc_GHLG_1456_MONOMER or MetaCyc_GHLG_1704_MONOMER or MetaCyc_GHLG_3312_MONOMER

660. MNXR24138_i, EC 4.2.99.18
   a DNA containing a apyrimidinic site <=> a damaged DNA pyrimidine  (intracellular)
   Genes: MetaCyc_GHLG_668_MONOMER or MetaCyc_GHLG_1380_MONOMER or MetaCyc_GHLG_2158_MONOMER

661. BIOMASS_REACTION
   glycine + L-tyrosine zwitterion + L-aspartate(1-) + L-lysinium(1+) + L-threonine zwitterion + L-isoleucine zwitterion + L-leucine zwitterion + L-valine zwitterion + L-argininium(1+) + L-asparagine zwitterion + glutamate(1-) + L-glutamine zwitterion + L-proline + L-histidine zwitterion + L-alanine zwitterion + L-serine + L-cysteine zwitterion + L-methionine zwitterion + L-phenylalanine + L-tryptophan zwitterion + AMP + GMP(3-) + CMP + UMP(2-) + dAMP + dGMP(2-) + dCMP(2-) + dTMP + glycogen + ATP => ADP + phosphate + biomass  (biomass)

662. MNXR36972_i, EC 4.2.2.19, 4.2.2.20
   2-acetamido-2-deoxy-3-O-(4-deoxy-alpha-L-threo-hex-4-enopyranosyluronate)-4-O-sulfonato-D-galactopyranose(2-) <=> dermatan sulfate  (intracellular)

663. MNXR37431_i, EC 4.2.2.21
   2-acetamido-2-deoxy-3-O-(4-deoxy-alpha-L-threo-hex-4-enopyranosyluronate)-4-O-sulfonato-D-galactopyranose(2-) + dermatan sulfate <=> dermatan sulfate  (intracellular)

664. MNXR62405_i, EC 4.2.2.20, 4.2.2.5
   chondroitin 6'-sulfate <=> 2-acetamido-2-deoxy-3-O-(4-deoxy-alpha-L-threo-hex-4-enopyranosyluronate)-6-O-sulfonato-D-galactopyranose(2-)  (intracellular)
   Genes: MetaCyc_GHLG_885_MONOMER

665. MNXR62413_i, EC 4.2.2.21
   chondroitin 6'-sulfate <=> 2-acetamido-2-deoxy-3-O-(4-deoxy-alpha-L-threo-hex-4-enopyranosyluronate)-6-O-sulfonato-D-galactopyranose(2-) + chondroitin 6'-sulfate  (intracellular)

666. Phosphoprotein phosphohydrolase, EC 3.1.3.16
   H2O + a phosphoprotein <=> protein polypeptide chain + phosphate  (intracellular)
   Genes: MetaCyc_GHLG_1758_MONOMER

667. ATP:protein phosphotransferase, EC 2.7.1.13, 2.7.11.1, 2.7.11.10, 2.7.11.11, 2.7.11.12, 2.7.11.13, 2.7.11.17, 2.7.11.21, 2.7.11.22, 2.7.11.24, 2.7.11.25, 2.7.11.30, 2.7.11.8, 2.7.11.9, 2.7.12.1, 2.7.12.2
   ATP + protein polypeptide chain <=> a phosphoprotein + ADP  (intracellular)
   Genes: MetaCyc_GHLG_1132_MONOMER or MetaCyc_GHLG_568_MONOMER

668. MNXR20651_i, EC 2.7.4.1
   ATP + long chain polyphosphate <=> long chain polyphosphate + ADP  (intracellular)
   Genes: MetaCyc_GHLG_2403_MONOMER

669. MNXR36974_i, EC 4.2.2.21
   chondroitin 4'-sulfate <=> 2-acetamido-2-deoxy-3-O-(4-deoxy-alpha-L-threo-hex-4-enopyranosyluronate)-4-O-sulfonato-D-galactopyranose(2-) + chondroitin 4'-sulfate  (intracellular)

670. MNXR36973_i, EC 4.2.2.20, 4.2.2.5
   chondroitin 4'-sulfate <=> 2-acetamido-2-deoxy-3-O-(4-deoxy-alpha-L-threo-hex-4-enopyranosyluronate)-4-O-sulfonato-D-galactopyranose(2-)  (intracellular)
   Genes: MetaCyc_GHLG_885_MONOMER

671. MNXR20759_i, EC 5.3.2.5
   H(+) + 5-(methylsulfanyl)-2,3-dioxopentyl phosphate(2-) <=> 5-(methylsulfanyl)-2,3-dioxopentyl phosphate(2-)  (intracellular)
   Genes: MetaCyc_GHLG_2000_MONOMER